One subsystem of 380_genome (pavan-kumar-s/community_modelling), a genome-scale metabolic model of an organism or community that the file does not name: 8 reactions and 2 genes.

- H2O + L-Arginine → NH3 + Citrulline in the cytosol. L-Arginine iminohydrolase (EC 3.5.3.6), no gene assigned.
- Carbamoylphosphate + Ornithine ⇌ Phosphate + H+ + Citrulline in the cytosol. Carbamoyl-phosphate:L-ornithine carbamoyltransferase (EC 2.1.3.3), encoded by NODE_11_104497_105480.
- NAD + trans-4-Hydroxy-L-proline → 2 H+ + NADH + 3-Hydroxy-L-1-pyrroline-5-carboxylate in the cytosol. trans-4-Hydroxy-L-proline:NAD+ 5-oxidoreductase (EC 1.5.1.2), encoded by NODE_1_227854_227066.
- NADP + trans-4-Hydroxy-L-proline → 2 H+ + NADPH + 3-Hydroxy-L-1-pyrroline-5-carboxylate in the cytosol. trans-4-Hydroxy-L-proline:NADP+ 5-oxidoreductase (EC 1.5.1.2), encoded by NODE_1_227854_227066.
- L-Glutamate5-semialdehyde → H2O + H+ + 1-Pyrroline-5-carboxylate in the cytosol. L-glutamate 5-semialdehyde dehydratase (spontaneous), no gene assigned.
- 2 H+ + NADH + 1-Pyrroline-5-carboxylate → NAD + L-Proline in the cytosol. L-Proline:NAD+ 5-oxidoreductase (EC 1.5.1.2), encoded by NODE_1_227854_227066.
- L-Proline + Ubiquinone-8 → H+ + 1-Pyrroline-5-carboxylate + Ubiquinol-8 in the cytosol. proline oxidase (EC 1.5.1.2), encoded by NODE_1_227854_227066.
- 2 H+ + NADPH + 1-Pyrroline-5-carboxylate → NADP + L-Proline in the cytosol. L-Proline:NADP+ 5-oxidoreductase (EC 1.5.1.2), encoded by NODE_1_227854_227066.

Genes: NODE_1_227854_227066, NODE_11_104497_105480

Subsystem: PWY-8187